Sulfur cycle - Roseicyclus elongatus
KEGG pathway red01320
Organism: Roseicyclus elongatus (Prokaryotes > Bacteria > Alphaproteobacteria > Roseicyclus)
The steps and any description are KEGG's general ones. This genome's genes are matched to them by orthology.
Class: Pathway map

[Reactions]
- Sulfate => Adenylyl sulfate. ATP + Sulfate <=> Diphosphate + Adenylyl sulfate (R00529, EC 2.7.7.4). Catalysed by sulfate adenylyltransferase: roselon_01984.
- 3'-Phosphoadenylyl sulfate => Sulfite. Thioredoxin + 3'-Phosphoadenylyl sulfate <=> Thioredoxin disulfide + Sulfite + Adenosine 3',5'-bisphosphate (R02021, EC 1.8.4.8). Catalysed by phosphoadenosine phosphosulfate reductase: roselon_01349, roselon_02539.
- Sulfite => Hydrogen sulfide. Hydrogen sulfide + 3 NADP+ + 3 H2O <=> Sulfite + 3 NADPH + 3 H+ (R00858, EC 1.8.1.2). Catalysed by sulfite reductase (NADPH) hemoprotein beta-component: roselon_02540.
- Thiosulfate => Sulfate. Thiosulfate + 5 H2O + 8 Ferricytochrome c <=> 2 Sulfate + 8 Ferrocytochrome c + 10 H+ (R10151). Catalysed by L-cysteine S-thiosulfotransferase: roselon_02249; L-cysteine S-thiosulfotransferase: roselon_02246; S-sulfosulfanyl-L-cysteine sulfohydrolase: roselon_02250; sulfane dehydrogenase subunit SoxC: roselon_02251; sulfur-oxidizing protein SoxY: roselon_02247; sulfur-oxidizing protein SoxZ: roselon_02248; S-disulfanyl-L-cysteine oxidoreductase SoxD: roselon_02252.
- Hydrogen sulfide => L-Cysteine. O-Acetyl-L-serine + Hydrogen sulfide <=> L-Cysteine + Acetate (R00897, EC 2.5.1.47). Catalysed by cysteine synthase: roselon_02768.
- Links S,S-Dimethyl-beta-propiothetin and Acrylic acid + Dimethyl sulfide. S,S-Dimethyl-beta-propiothetin <=> Dimethyl sulfide + Acrylic acid (R02574, EC 4.4.1.3). Catalysed by dimethylpropiothetin dethiomethylase: roselon_02436.

[Modules complete in this genome]
- Cysteine biosynthesis, serine => cysteine (M00021)
- Sulfur oxidation, SOX system, thiosulfate => sulfate (M00595)
